Fructose and mannose metabolism in an organism or community that the file does not name
Subsystem of XR_LR (itsamit/BovineGut), a genome-scale metabolic model of an organism or community that the file does not name. It holds 19 reactions and 26 genes.
The model file names no subsystems; reactions are grouped by the subsystem or pathway that their identifiers have in BiGG, VMH, KEGG or MetaCyc, so a group may be only a fragment of its pathway.

- L-Fucose + ATP ⇌ L-Fucose 1-phosphate + ADP + H+ in the c0lr. ATP:6-deoxy-L-galactose 1-phosphotransferase (EC 2.7.1.52), encoded by fig|6666666.1104740.peg.1695.
- D-Fructose + ATP ⇌ ADP + H+ + D-fructose-1-phosphate in the c0lr. ATP:D-fructose 1-phosphotransferase (EC 2.7.1.3), encoded by fig|6666666.1104740.peg.2191.
- ATP + D-fructose-1-phosphate ⇌ ADP + H+ + D-fructose-1,6-bisphosphate in the c0lr. ATP:D-fructose-1-phosphate 6-phosphotransferase (EC 2.7.1.56), encoded by ((fig|6666666.1104740.peg.1695) and unknown gene) or fig|6666666.1104740.peg.1929.
- D-fructose-1-phosphate ⇌ Glycerone-phosphate + D-Glyceraldehyde in the c0lr. D-Fructose 1-phosphate D-glyceraldehyde-3-phosphate-lyase (EC 4.1.2.13), encoded by fig|6666666.1104740.peg.971.
- L-Rhamnulose 1-phosphate ⇌ L-Lactaldehyde + Glycerone-phosphate in the c0lr. L-Rhamnulose-1-phosphate lactaldehyde-lyase (EC 4.1.2.19), encoded by fig|6666666.1104740.peg.1553.
- D-Glyceraldehyde + ATP ⇌ Glyceraldehyde3-phosphate + ADP + H+ in the c0lr. ATP:D-glyceraldehyde 3-phosphotransferase (EC 2.7.1.28), encoded by fig|6666666.1104740.peg.2130 or fig|6666666.1104740.peg.718 or fig|6666666.1104740.peg.1442.
- D-mannose-6-phosphate ⇌ D-Mannose1-phosphate in the c0lr. D-Mannose 6-phosphate 1,6-phosphomutase (EC 5.4.2.8), encoded by fig|6666666.1104740.peg.2071.
- D-fructose-1-phosphate + ATP ⇌ ADP + H+ + D-fructose-1,6-bisphosphate in the c0pr. ATP:D-fructose-1-phosphate 6-phosphotransferase (EC 2.7.1.56), encoded by fig|6666666.670881.peg.1624 or fig|6666666.670881.peg.431.
- D-fructose-1-phosphate ⇌ Glycerone-phosphate + D-Glyceraldehyde in the c0pr. D-Fructose 1-phosphate D-glyceraldehyde-3-phosphate-lyase (EC 4.1.2.13), encoded by fig|6666666.670881.peg.2174.
- L-Rhamnulose 1-phosphate ⇌ L-Lactaldehyde + Glycerone-phosphate in the c0pr. L-Rhamnulose-1-phosphate lactaldehyde-lyase (EC 4.1.2.19), encoded by fig|6666666.670881.peg.1540.
- D-Glyceraldehyde + ATP ⇌ ADP + H+ + Glyceraldehyde3-phosphate in the c0pr. ATP:D-glyceraldehyde 3-phosphotransferase (EC 2.7.1.28), encoded by fig|6666666.670881.peg.1786.
- GDP-L-fucose + NADP ⇌ NADPH + H+ + GDP-4-dehydro-D-rhamnose in the c0pr. GDP-L-fucose:NADP+ 4-oxidoreductase (3,5-epimerizing) (EC 1.1.1.271), encoded by fig|6666666.670881.peg.1450.
- Sorbitol + NAD ⇌ NADH + H+ + D-Fructose in the c0pr. D-Glucitol:NAD+ 2-oxidoreductase (EC 1.1.1.124, 1.1.1.138, 1.1.1.14), encoded by fig|6666666.670881.peg.2973.
- L-Fucose ⇌ L-Fuculose in the c0pr. L fucose aldose ketose isomerase (EC 5.3.1.25, 5.3.1.3), encoded by fig|6666666.670881.peg.2905.
- L-Rhamnose ⇌ L-Rhamnulose in the c0pr. L-Rhamnose ketol-isomerase (EC 5.3.1.14), encoded by fig|6666666.670881.peg.1542 or fig|6666666.670881.peg.1542.
- L-Rhamnulose + ATP ⇌ L-Rhamnulose 1-phosphate + ADP + H+ in the c0pr. ATP:L-rhamnulose 1-phosphotransferase (EC 2.7.1.5), encoded by fig|6666666.670881.peg.1543.
- D-mannose-6-phosphate ⇌ D-Mannose1-phosphate in the c0pr. D-Mannose 6-phosphate 1,6-phosphomutase (EC 5.4.2.8), encoded by fig|6666666.670881.peg.1026 or fig|6666666.670881.peg.304.
- GTP + D-Mannose1-phosphate ⇌ PPi + GDP-mannose in the c0pr. GTP:alpha-D-mannose-1-phosphate guanylyltransferase (EC 2.7.7.13), encoded by fig|6666666.670881.peg.2882 or fig|6666666.670881.peg.1865 or fig|6666666.670881.peg.1448 or fig|6666666.670881.peg.440 or fig|6666666.670881.peg.1865 or fig|6666666.670881.peg.1448 or fig|6666666.670881.peg.440 or fig|6666666.670881.peg.2882.
- GDP-mannose → GDP-4-dehydro-D-rhamnose + H2O in the c0pr. GDP mannose 4 6 hydro lyase GDP 4 dehydro 6 deoxy D mannose forming (EC 4.2.1.47), encoded by fig|6666666.670881.peg.1449.

Genes: fig|6666666.1104740.peg.2130, fig|6666666.1104740.peg.718, fig|6666666.1104740.peg.1442, fig|6666666.1104740.peg.1695, fig|6666666.1104740.peg.1929, fig|6666666.1104740.peg.2191, fig|6666666.1104740.peg.971, fig|6666666.1104740.peg.1553, fig|6666666.1104740.peg.2071, fig|6666666.670881.peg.1449, fig|6666666.670881.peg.2882, fig|6666666.670881.peg.1865, fig|6666666.670881.peg.1448, fig|6666666.670881.peg.440, fig|6666666.670881.peg.1786, fig|6666666.670881.peg.1624, fig|6666666.670881.peg.431, fig|6666666.670881.peg.1543, fig|6666666.670881.peg.2174, fig|6666666.670881.peg.1450, fig|6666666.670881.peg.2973, fig|6666666.670881.peg.2905, fig|6666666.670881.peg.1542, fig|6666666.670881.peg.1540, fig|6666666.670881.peg.1026, fig|6666666.670881.peg.304